One subsystem of Path2Models BMID000000140644, a genome-scale metabolic model of Alcanivorax borkumensis (strain SK2 / ATCC 700651 / DSM 11573): 83 reactions and 104 genes.
The model assigns no subsystems; reactions are grouped by the KEGG pathway of their KEGG reaction, so a group may be only a fragment of its pathway. Arrows are two-way because the pipeline did not curate directions.

1. ATP:pyruvate 2-O-phosphotransferase, EC 2.7.1.40
   pyruvate + ATP <-> H(+) + ADP + phosphoenolpyruvate  (intracellular)
   Genes: ABO_2621 or ABO_1864 or ABO_1427 or MetaCyc_GHRI_2672_MONOMER

2. GTP:pyruvate 2-O-phosphotransferase, EC 2.7.1.40
   H(+) + pyruvate + GTP <-> H(+) + GDP(2-) + phosphoenolpyruvate  (intracellular)
   Genes: ABO_2621 or ABO_1864

3. 2'-Deoxyguanosine 5'-diphosphate:oxidized-thioredoxin 2'-oxidoreductase, EC 1.17.4.1
   thioredoxin + GDP(2-) <-> thioredoxin disulfide + H2O + dGDP  (intracellular)
   Genes: ABO_0710 or ABO_0711

4. ATP:dGMP phosphotransferase, EC 2.7.4.12, 2.7.4.8
   dGDP + ADP <-> ATP + dGMP(2-)  (intracellular)
   Genes: ABO_0178

5. 2'-Deoxyguanosine 5'-monophosphate phosphohydrolase, EC 3.1.3.2, 3.1.3.31, 3.1.3.5, 3.1.3.6, 3.6.1.11
   H2O + dGMP(2-) <-> 2'-deoxyguanosine + phosphate  (intracellular)
   Genes: ABO_1438

6. dGTP triphosphohydrolase, EC 3.1.5.1
   H2O + dGTP(3-) <-> H(+) + triphosphate(4-) + 2'-deoxyguanosine  (intracellular)
   Genes: ABO_2640 or MetaCyc_GHRI_2691_MONOMER

7. ATP:deoxyguanosine 5'-phosphotransferase, EC 2.7.1.113, 2.7.1.74
   H(+) + dGMP(2-) + ADP <-> ATP + 2'-deoxyguanosine  (intracellular)
   Genes: ABO_1438

8. 2'-Deoxyguanosine 5'-triphosphate diphosphohydrolase, EC 3.5.4.25, 3.6.1.-, 3.6.1.19, 3.6.1.23, 3.6.1.55, 3.6.1.56
   H2O + dGTP(3-) <-> H(+) + diphosphate(3-) + dGMP(2-)  (intracellular)
   Genes: ABO_2578

9. 5-phosphoribosylamine:diphosphate phospho-alpha-D-ribosyltransferase (glutamate-amidating), EC 2.4.2.14
   H2O + L-glutamine zwitterion + 5-phosphoribosyl diphosphate <-> diphosphate(3-) + 5-phosphonato-D-ribosylaminium(1-) + L-glutamate  (intracellular)
   Genes: ABO_1455 or MetaCyc_GHRI_1491_MONOMER

10. Xanthosine-5'-phosphate:L-glutamine amido-ligase (AMP-forming), EC 6.3.4.1, 6.3.5.2
   H2O + 5'-xanthylate(2-) + ATP + L-glutamine zwitterion <-> 2 H(+) + diphosphate(3-) + GMP(3-) + AMP + L-glutamate  (intracellular)
   Genes: ABO_0051 or ABO_1850 or MetaCyc_GHRI_2329_MONOMER or MetaCyc_GHRI_51_MONOMER or MetaCyc_GHRI_1893_MONOMER

11. 5'-Phosphoribosylformylglycinamide:L-glutamine amido-ligase (ADP-forming), EC 6.3.5.3
   H2O + ATP + L-glutamine zwitterion + N(2)-formyl-N(1)-(5-phospho-D-ribosyl)glycinamide(2-) <-> H(+) + 2-(Formamido)-N1-(5-prime-phosphoribosyl)acetamidine + ADP + L-glutamate + phosphate  (intracellular)
   Genes: ABO_0785 or MetaCyc_GHRI_805_MONOMER

12. 2-(Formamido)-N1-(5-phosphoribosyl)acetamidine cyclo-ligase (ADP-forming), EC 6.3.3.1
   H(+) + ATP + 2-(Formamido)-N1-(5-prime-phosphoribosyl)acetamidine <-> H(+) + 5-amino-1-(5-phosphonato-D-ribosyl)imidazol-3-ium + ADP + phosphate  (intracellular)
   Genes: ABO_1573 or MetaCyc_GHRI_1612_MONOMER

13. 5-amino-1-(5-phospho-D-ribosyl)imidazole:carbon-dioxide ligase (ADP-forming), EC 6.3.4.18
   2 H(+) + 5-carboxylatoamino-1-(5-O-phosphonato-D-ribosyl)imidazole(3-) + ADP + phosphate <-> ATP + 5-amino-1-(5-phosphonato-D-ribosyl)imidazol-3-ium + bicarbonate  (intracellular)
   Genes: ABO_0172 or MetaCyc_GHRI_172_MONOMER

14. 1-(5-phospho-D-ribosyl)-5-amino-4-imidazolecarboxylate carboxy-lyase, EC 4.1.1.21
   2 H(+) + 5-amino-1-(5-phosphonato-D-ribosyl)imidazole-4-carboxylate <-> CO(2) + 5-amino-1-(5-phosphonato-D-ribosyl)imidazol-3-ium  (intracellular)
   Genes: MetaCyc_GHRI_171_MONOMER or MetaCyc_GHRI_172_MONOMER

15. Urea amidohydrolase, EC 3.5.1.5
   2 H(+) + urea + H2O <-> CO(2) + 2 NH4(+)  (intracellular)
   Genes: ABO_2719 or ABO_2720 or ABO_2721 or MetaCyc_GHRI_2770_MONOMER or MetaCyc_GHRI_2771_MONOMER or MetaCyc_GHRI_2772_MONOMER

16. ATP:carbamate phosphotransferase, EC 2.7.2.2
   2 H(+) + carbamoyl phosphate(2-) + ADP <-> CO(2) + NH4(+) + ATP  (intracellular)

17. Deoxyadenosine aminohydrolase, EC 3.5.4.17, 3.5.4.4
   H(+) + H2O + 2'-deoxyadenosine <-> NH4(+) + 2'-deoxyinosine  (intracellular)
   Genes: ABO_1878

18. Adenosine aminohydrolase, EC 3.5.4.4
   H(+) + H2O + adenosine <-> NH4(+) + inosine  (intracellular)
   Genes: ABO_1878

19. Inosine 5'-monophosphate phosphohydrolase, EC 3.1.3.1, 3.1.3.31, 3.1.3.5
   inosine + phosphate <-> IMP(2-) + H2O  (intracellular)
   Genes: ABO_1438

20. IMP:L-aspartate ligase (GDP-forming), EC 6.3.4.4
   H(+) + IMP(2-) + L-aspartate(1-) + GTP <-> 2 H(+) + GDP(2-) + N(6)-(1,2-dicarboxylatoethyl)-AMP(4-) + phosphate  (intracellular)
   Genes: ABO_2197 or MetaCyc_GHRI_2246_MONOMER

21. N6-(1,2-dicarboxyethyl)AMP AMP-lyase (fumarate-forming), EC 4.3.2.2
   AMP + fumarate(2-) <-> N(6)-(1,2-dicarboxylatoethyl)-AMP(4-)  (intracellular)
   Genes: ABO_1273 or MetaCyc_GHRI_1304_MONOMER

22. ATP:GMP phosphotransferase, EC 2.7.4.8
   H(+) + GMP(3-) + ATP <-> GDP(2-) + ADP  (intracellular)
   Genes: ABO_0178 or MetaCyc_GHRI_178_MONOMER

23. guanosine-3',5'-bis(diphosphate) 3'-diphosphohydrolase, EC 3.1.7.2
   H(+) + guanosine 3',5'-bis(diphosphate) + H2O <-> diphosphate(3-) + GDP(2-)  (intracellular)
   Genes: ABO_0176 or MetaCyc_GHRI_176_MONOMER

24. polyribonucleotide:phosphate guanylyltransferase, EC 2.7.7.8
   A 3'-phosphopolynucleotide + phosphate <-> GDP(2-) + A 3'-phosphopolynucleotide  (intracellular)
   Genes: ABO_0333

25. polyribonucleotide:phosphate adenylyltransferase, EC 2.7.7.8
   A 3'-phosphopolynucleotide + phosphate <-> A 3'-phosphopolynucleotide + ADP  (intracellular)
   Genes: ABO_0333

26. ATP:polynucleotide adenylyltransferase, EC 2.7.7.19, 2.7.7.48, 2.7.7.6
   ATP + A 3'-phosphopolynucleotide <-> diphosphate(3-) + A 3'-phosphopolynucleotide  (intracellular)
   Genes: ABO_0177 or ABO_0378 or ABO_0379 or ABO_0422

27. GTP:RNA guanylyltransferase (DNA-directed), EC 2.7.7.48, 2.7.7.6
   A 3'-phosphopolynucleotide + GTP <-> diphosphate(3-) + A 3'-phosphopolynucleotide  (intracellular)
   Genes: ABO_0177 or ABO_0378 or ABO_0379 or ABO_0422

28. ATP diphosphate-lyase (cyclizing; 3',5'-cyclic-AMP-forming), EC 4.6.1.1
   ATP <-> diphosphate(3-) + 3',5'-cyclic AMP(1-)  (intracellular)
   Genes: ABO_0435 or ABO_0885 or MetaCyc_GHRI_909_MONOMER

29. Deoxyadenosine 5'-triphosphate:DNA deoxynucleotidyltransferase (DNA-directed), EC 2.7.7.7
   diphosphate(3-) + DNA <-> dATP + DNA  (intracellular)
   Genes: ABO_0002 or ABO_0494 or ABO_1075 or ABO_1158 or ABO_1225 or ABO_1775 or ABO_1949 or ABO_2156 or ABO_2659

30. ATP:dADP phosphotransferase, EC 2.7.4.6
   ATP + dADP <-> dATP + ADP  (intracellular)
   Genes: ABO_1864 or ABO_2621 or MetaCyc_GHRI_1907_MONOMER

31. dATP:pyruvate 2-O-phosphotransferase, EC 2.7.1.40
   pyruvate + dATP <-> H(+) + dADP + phosphoenolpyruvate  (intracellular)
   Genes: ABO_2621 or ABO_1864

32. 2'-Deoxyadenosine 5'-diphosphate:oxidized-thioredoxin 2'-oxidoreductase, EC 1.17.4.1
   thioredoxin + ADP <-> thioredoxin disulfide + H2O + dADP  (intracellular)
   Genes: ABO_0710 or ABO_0711 or MetaCyc_GHRI_728_MONOMER or MetaCyc_GHRI_729_MONOMER

33. ATP:dAMP phosphotransferase, EC 2.7.4.11, 2.7.4.3
   dADP + ADP <-> ATP + dAMP  (intracellular)
   Genes: ABO_0840

34. 2'-Deoxyadenosine 5'-monophosphate phosphohydrolase, EC 3.1.3.5
   H2O + dAMP <-> 2'-deoxyadenosine + phosphate  (intracellular)
   Genes: ABO_1438

35. ATP:deoxyadenosine 5'-phosphotransferase, EC 2.7.1.74, 2.7.1.76
   H(+) + dAMP + ADP <-> ATP + 2'-deoxyadenosine  (intracellular)
   Genes: ABO_1438

36. dGTP:pyruvate 2-O-phosphotransferase, EC 2.7.1.40
   pyruvate + dGTP(3-) <-> H(+) + dGDP + phosphoenolpyruvate  (intracellular)
   Genes: ABO_2621 or ABO_1864

37. ATP:dGDP phosphotransferase, EC 2.7.4.6
   H(+) + ATP + dGDP <-> dGTP(3-) + ADP  (intracellular)
   Genes: ABO_1864 or ABO_2621 or MetaCyc_GHRI_1907_MONOMER

38. Deoxyguanosine 5'-triphosphate:DNA deoxynucleotidyltransferase (DNA-directed), EC 2.7.7.7
   diphosphate(3-) + DNA <-> dGTP(3-) + DNA  (intracellular)
   Genes: ABO_0002 or ABO_0494 or ABO_1075 or ABO_1158 or ABO_1225 or ABO_1775 or ABO_1949 or ABO_2156 or ABO_2659

39. Xanthosine-5'-phosphate:ammonia ligase (AMP-forming), EC 6.3.4.1, 6.3.5.2
   2 H(+) + diphosphate(3-) + GMP(3-) + AMP <-> NH4(+) + 5'-xanthylate(2-) + ATP  (intracellular)
   Genes: ABO_0051 or ABO_1850 or MetaCyc_GHRI_1893_MONOMER

40. Guanine aminohydrolase, EC 3.5.4.3
   H(+) + H2O + guanine <-> NH4(+) + 9H-xanthine  (intracellular)
   Genes: MetaCyc_GHRI_1792_MONOMER

41. XMP:pyrophosphate phosphoribosyltransferase, EC 2.4.2.22, 2.4.2.8
   9H-xanthine + 5-phosphoribosyl diphosphate <-> diphosphate(3-) + 5'-xanthylate(2-)  (intracellular)
   Genes: ABO_1020

42. IMP:diphosphate phospho-D-ribosyltransferase, EC 2.4.2.8
   hypoxanthine + 5-phosphoribosyl diphosphate <-> diphosphate(3-) + IMP(2-)  (intracellular)
   Genes: ABO_1020 or MetaCyc_GHRI_1047_MONOMER

43. IMP:NAD+ oxidoreductase, EC 1.1.1.205
   H(+) + NADH(2-) + 5'-xanthylate(2-) <-> IMP(2-) + H2O + NAD(+)  (intracellular)
   Genes: ABO_1851 or MetaCyc_GHRI_1894_MONOMER

44. Inosine 5'-triphosphate pyrophosphohydrolase, EC 3.6.1.-, 3.6.1.19, 3.6.1.8
   H2O + ITP(3-) <-> H(+) + diphosphate(3-) + IMP(2-)  (intracellular)
   Genes: ABO_1622 or ABO_2578

45. IMP 1,2-hydrolase (decyclizing), EC 2.1.2.3, 3.5.4.10
   IMP(2-) + H2O <-> 5-formamido-1-(5-phospho-D-ribosyl)imidazole-4-carboxamide(2-)  (intracellular)
   Genes: ABO_2015 or MetaCyc_GHRI_2062_MONOMER

46. 10-Formyltetrahydrofolate:5'-phosphoribosyl-5-amino-4-imidazolecarboxamide formyltransferase, EC 2.1.2.3
   10-formyltetrahydrofolate(2-) + 5-amino-1-(5-phospho-D-ribosyl)imidazole-4-carboxamide(2-) <-> 5-formamido-1-(5-phospho-D-ribosyl)imidazole-4-carboxamide(2-) + (6S)-5,6,7,8-tetrahydrofolate  (intracellular)
   Genes: ABO_2015 or ABO_0820 or ABO_1574 or MetaCyc_GHRI_2062_MONOMER

47. 5-formaminoimidazole-4-carboxamide-1-beta-D-ribofuranosyl 5'-monophosphate synthetase, EC 6.3.4.-
   ATP + 5-amino-1-(5-phospho-D-ribosyl)imidazole-4-carboxamide(2-) + formate <-> 5-formamido-1-(5-phospho-D-ribosyl)imidazole-4-carboxamide(2-) + ADP + phosphate  (intracellular)
   Genes: ABO_2015

48. 10-Formyltetrahydrofolate:5'-phosphoribosylglycinamide formyltransferase, EC 2.1.2.2
   H(+) + N(2)-formyl-N(1)-(5-phospho-D-ribosyl)glycinamide(2-) + (6S)-5,6,7,8-tetrahydrofolate <-> 10-formyltetrahydrofolate(2-) + N(1)-(5-phospho-D-ribosyl)glycinamide(1-)  (intracellular)
   Genes: ABO_0820 or ABO_1574 or ABO_2015 or MetaCyc_GHRI_1613_MONOMER

49. 5-Phospho-D-ribosylamine:glycine ligase (ADP-forming), EC 6.3.4.13
   H(+) + N(1)-(5-phospho-D-ribosyl)glycinamide(1-) + ADP + phosphate <-> glycine + ATP + 5-phosphonato-D-ribosylaminium(1-)  (intracellular)
   Genes: ABO_2016 or MetaCyc_GHRI_2063_MONOMER

50. 5'-Inosinate phosphoribohydrolase, EC 3.2.2.12
   hypoxanthine + D-ribose 5-phosphate <-> IMP(2-) + H2O  (intracellular)
   Genes: ABO_1020

51. GMP:diphosphate 5-phospho-alpha-D-ribosyltransferase, EC 2.4.2.22, 2.4.2.7, 2.4.2.8
   guanine + 5-phosphoribosyl diphosphate <-> diphosphate(3-) + GMP(3-)  (intracellular)
   Genes: ABO_1020 or MetaCyc_GHRI_1047_MONOMER

52. Guanosine 5'-monophosphate phosphohydrolase, EC 3.1.3.1, 3.1.3.2, 3.1.3.25, 3.1.3.31, 3.1.3.5, 3.1.3.6, 3.6.1.11
   guanosine + phosphate <-> GMP(3-) + H2O  (intracellular)
   Genes: ABO_1438 or MetaCyc_GHRI_278_MONOMER

53. GTP diphosphohydrolase (diphosphate-forming), EC 3.5.4.25, 3.6.1.19, 3.6.1.55, 3.6.1.8, 3.6.1.9
   H2O + GTP <-> H(+) + diphosphate(3-) + GMP(3-)  (intracellular)
   Genes: ABO_1622 or ABO_2578

54. ATP:sulfate adenylyltransferase, EC 2.7.7.4
   H(+) + ATP + sulfate <-> diphosphate(3-) + adenosine 5'-phosphosulfate  (intracellular)
   Genes: ABO_0730 or MetaCyc_GHRI_748_MONOMER

55. ATP:adenylylsulfate 3'-phosphotransferase, EC 2.7.1.25
   H(+) + 3'-phosphoadenosine-5'-phosphosulfate + ADP <-> adenosine 5'-phosphosulfate + ATP  (intracellular)
   Genes: ABO_0930 or ABO_0280 or MetaCyc_GHRI_954_MONOMER

56. XTP pyrophosphohydrolase, EC 3.6.1.-, 3.6.1.19
   H(+) + diphosphate(3-) + 5'-xanthylate(2-) <-> XTP(3-) + H2O  (intracellular)
   Genes: ABO_2578

57. ATP diphosphohydrolase (diphosphate-forming), EC 3.6.1.8, 6.5.1.1, 6.5.1.3
   H2O + ATP <-> H(+) + diphosphate(3-) + AMP  (intracellular)
   Genes: ABO_1622

58. 2'-Deoxyinosine-5'-triphosphate pyrophosphohydrolase, EC 3.6.1.-, 3.6.1.19
   dITP + H2O <-> H(+) + diphosphate(3-) + dIMP  (intracellular)
   Genes: ABO_2578

59. GTP diphosphate-lyase (cyclizing; 3',5'-cyclic-GMP-forming), EC 4.6.1.1, 4.6.1.2
   diphosphate(3-) + 3',5'-cyclic GMP(1-) <-> GTP  (intracellular)
   Genes: ABO_0435 or ABO_0885

60. AMP:diphosphate phospho-D-ribosyltransferase, EC 2.4.2.7, 2.4.2.8
   adenine + 5-phosphoribosyl diphosphate <-> diphosphate(3-) + AMP  (intracellular)

61. Xanthosine 5'-phosphate phosphohydrolase, EC 3.1.3.5
   H2O + 5'-xanthylate(2-) <-> xanthosine + phosphate  (intracellular)
   Genes: ABO_1438

62. ATP:GDP phosphotransferase, EC 2.7.4.6, 2.7.4.8
   H(+) + GTP + ADP <-> ATP + GDP(2-)  (intracellular)
   Genes: ABO_1864 or ABO_2621 or MetaCyc_GHRI_1907_MONOMER

63. GTP phosphohydrolase, EC 3.6.1.15, 3.6.1.3, 3.6.1.5, 3.6.5.-, 3.6.5.1, 3.6.5.2, 3.6.5.3, 3.6.5.4, 3.6.5.5, 3.6.5.6, 3.6.5.n1
   H(+) + H2O + GTP <-> H(+) + GDP(2-) + phosphate  (intracellular)
   Genes: MetaCyc_GHRI_466_MONOMER or MetaCyc_GHRI_382_MONOMER or MetaCyc_GHRI_394_MONOMER or MetaCyc_GHRI_395_MONOMER

64. ATP:D-ribose-5-phosphate diphosphotransferase, EC 2.7.6.1
   H(+) + AMP + 5-phosphoribosyl diphosphate <-> ATP + D-ribose 5-phosphate  (intracellular)
   Genes: ABO_0518 or MetaCyc_GHRI_534_MONOMER

65. D-Ribose 1,5-phosphomutase, EC 5.4.2.2, 5.4.2.7
   alpha-D-ribose 1-phosphate(2-) <-> D-ribose 5-phosphate  (intracellular)
   Genes: ABO_0211 or ABO_0937

66. ADP-ribose ribophosphohydrolase, EC 3.6.1.-, 3.6.1.13, 3.6.1.21, 3.6.1.53
   H2O + ADP-D-ribose <-> 2 H(+) + AMP + D-ribose 5-phosphate  (intracellular)
   Genes: ABO_2498 or ABO_0279 or MetaCyc_GHRI_279_MONOMER or MetaCyc_GHRI_2548_MONOMER

67. 1-(5'-Phosphoribosyl)-5-amino-4-(N-succinocarboxamide)-imidazole AMP-lyase, EC 4.3.2.2
   (2S)-2-[5-amino-1-(5-O-phosphonato-beta-D-ribosyl)imidazole-4-carboxamido]succinate <-> 5-amino-1-(5-phospho-D-ribosyl)imidazole-4-carboxamide(2-) + fumarate(2-)  (intracellular)
   Genes: ABO_1273 or MetaCyc_GHRI_1304_MONOMER

68. 1-(5-Phosphoribosyl)-5-amino-4-carboxyimidazole:L-aspartate ligase (ADP-forming), EC 6.3.2.6
   H(+) + (2S)-2-[5-amino-1-(5-O-phosphonato-beta-D-ribosyl)imidazole-4-carboxamido]succinate + ADP + phosphate <-> ATP + L-aspartate(1-) + 5-amino-1-(5-phosphonato-D-ribosyl)imidazole-4-carboxylate  (intracellular)
   Genes: ABO_0779 or MetaCyc_GHRI_798_MONOMER

69. 5-carboxyamino-1-(5-phospho-D-ribosyl)imidazole carboxymutase, EC 5.4.99.18
   5-amino-1-(5-phosphonato-D-ribosyl)imidazole-4-carboxylate <-> 5-carboxylatoamino-1-(5-O-phosphonato-D-ribosyl)imidazole(3-)  (intracellular)
   Genes: ABO_0171 or MetaCyc_GHRI_171_MONOMER

70. ATP:ADP phosphatransferase, EC 2.4.2.12, 2.7.4.6, 3.6.4.10
   ATP + ADP <-> ATP + ADP  (intracellular)
   Genes: ABO_1864 or ABO_2621

71. ATP:AMP phosphotransferase, EC 2.7.4.3
   AMP + ATP <-> 2 ADP  (intracellular)
   Genes: ABO_0840 or MetaCyc_GHRI_860_MONOMER

72. ATP:IDP phosphotransferase, EC 2.7.4.6
   H(+) + ATP + IDP <-> ITP(3-) + ADP  (intracellular)
   Genes: ABO_1864

73. guanosine 3'-diphosphate 5'-triphosphate 5'-phosphohydrolase, EC 3.6.1.11, 3.6.1.40
   2 H(+) + guanosine 3',5'-bis(diphosphate) + phosphate <-> H(+) + guanosine 3'-diphosphate 5'-triphosphate + H2O  (intracellular)
   Genes: ABO_2461 or MetaCyc_GHRI_2511_MONOMER

74. ATP:GTP 3'-diphosphotransferase, EC 2.7.6.5
   H(+) + AMP + guanosine 3'-diphosphate 5'-triphosphate <-> ATP + GTP  (intracellular)
   Genes: ABO_1623 or MetaCyc_GHRI_176_MONOMER or MetaCyc_GHRI_1663_MONOMER

75. P1,P4-bis(5'-adenosyl)-tetraphosphate nucleotidebisphosphohydrolase, EC 3.6.1.41
   2 H(+) + 2 ADP <-> P(1),P(4)-bis(5'-adenosyl) tetraphosphate(4-) + H2O  (intracellular)
   Genes: ABO_2050 or MetaCyc_GHRI_2097_MONOMER

76. 2',3'-Cyclic GMP 3'-nucleotidohydrolase, EC 3.1.4.16
   H2O + 2',3'-cyclic GMP <-> H(+) + 3'-GMP  (intracellular)
   Genes: ABO_2701

77. 2',3'-Cyclic AMP 3'-nucleotidohydrolase, EC 3.1.4.16
   H2O + 2',3'-cyclic AMP <-> H(+) + 3'-AMP  (intracellular)
   Genes: ABO_2701

78. ATP phosphohydrolase, EC 3.6.3.6
   H2O + ATP <-> H(+) + ADP + phosphate  (intracellular)
   Genes: ABO_1622 or MetaCyc_GHRI_1420_MONOMER or MetaCyc_GHRI_2741_MONOMER

79. ATP:dIDP phosphotransferase, EC 2.7.4.6
   dIDP + ATP <-> dITP + ADP  (intracellular)
   Genes: ABO_1864

80. ATP:adenosine 5'-phosphotransferase, EC 2.7.1.20, 2.7.1.74
   H(+) + AMP + ADP <-> adenosine + ATP  (intracellular)
   Genes: ABO_1438

81. Adenosine 5'-monophosphate phosphohydrolase, EC 3.1.3.1, 3.1.3.2, 3.1.3.31, 3.1.3.5, 3.1.3.6, 3.6.1.11, 3.6.1.5, 3.6.1.9
   adenosine + phosphate <-> AMP + H2O  (intracellular)
   Genes: ABO_1438

82. Adenosine:phosphate alpha-D-ribosyltransferase, EC 2.4.2.1, 2.4.2.28
   adenosine + phosphate <-> adenine + alpha-D-ribose 1-phosphate(2-)  (intracellular)

83. guanosine:phosphate alpha-D-ribosyltransferase, EC 2.4.2.1, 2.4.2.15
   guanine + alpha-D-ribose 1-phosphate(2-) <-> guanosine + phosphate  (intracellular)

Genes: ABO_2621, ABO_1864, ABO_1427, MetaCyc_GHRI_2672_MONOMER, ABO_0518, MetaCyc_GHRI_534_MONOMER, ABO_0211, ABO_0937, ABO_0710, ABO_0711, ABO_1455, MetaCyc_GHRI_1491_MONOMER, ABO_2016, MetaCyc_GHRI_2063_MONOMER, ABO_0820, ABO_1574, ABO_2015, MetaCyc_GHRI_1613_MONOMER, ABO_1573, MetaCyc_GHRI_1612_MONOMER, MetaCyc_GHRI_2062_MONOMER, ABO_1273, MetaCyc_GHRI_1304_MONOMER, ABO_0779, MetaCyc_GHRI_798_MONOMER, ABO_0333, ABO_0435, ABO_0885, MetaCyc_GHRI_909_MONOMER, ABO_0177, ABO_0378, ABO_0379, ABO_0422, ABO_0002, ABO_0494, ABO_1075, ABO_1158, ABO_1225, ABO_1775, ABO_1949, ABO_2156, ABO_2659, MetaCyc_GHRI_1907_MONOMER, MetaCyc_GHRI_728_MONOMER, MetaCyc_GHRI_729_MONOMER, ABO_0840, MetaCyc_GHRI_860_MONOMER, ABO_2197, MetaCyc_GHRI_2246_MONOMER, ABO_1438, ABO_1878, ABO_1851, MetaCyc_GHRI_1894_MONOMER, ABO_0051, ABO_1850, MetaCyc_GHRI_1893_MONOMER, MetaCyc_GHRI_2329_MONOMER, MetaCyc_GHRI_51_MONOMER, ABO_1020, MetaCyc_GHRI_1047_MONOMER, MetaCyc_GHRI_278_MONOMER, ABO_0178, MetaCyc_GHRI_178_MONOMER, ABO_2719, ABO_2720, ABO_2721, MetaCyc_GHRI_2770_MONOMER, MetaCyc_GHRI_2771_MONOMER, MetaCyc_GHRI_2772_MONOMER, ABO_0176, MetaCyc_GHRI_176_MONOMER, ABO_2461, MetaCyc_GHRI_2511_MONOMER, ABO_1623, MetaCyc_GHRI_1663_MONOMER, ABO_2050, MetaCyc_GHRI_2097_MONOMER, ABO_0730, MetaCyc_GHRI_748_MONOMER, ABO_0930, ABO_0280, MetaCyc_GHRI_954_MONOMER, ABO_0785, MetaCyc_GHRI_805_MONOMER, ABO_1622, ABO_2578, ABO_2701, ABO_2640, MetaCyc_GHRI_2691_MONOMER, MetaCyc_GHRI_1420_MONOMER, MetaCyc_GHRI_2741_MONOMER, ABO_2498, ABO_0279, MetaCyc_GHRI_279_MONOMER, MetaCyc_GHRI_2548_MONOMER, ABO_0172, MetaCyc_GHRI_172_MONOMER, ABO_0171, MetaCyc_GHRI_171_MONOMER, MetaCyc_GHRI_466_MONOMER, MetaCyc_GHRI_382_MONOMER, MetaCyc_GHRI_394_MONOMER, MetaCyc_GHRI_395_MONOMER, MetaCyc_GHRI_1792_MONOMER

Subsystem: Purine metabolism